Riboflavin metabolism in Corynebacterium ulcerans
Subsystem of 65058.66 (emmamglass/PATHGENN), a genome-scale metabolic model of Corynebacterium ulcerans. It holds 10 reactions and 10 genes.
The model file names no subsystems; reactions are grouped by the subsystem or pathway that their identifiers have in BiGG, VMH, KEGG or MetaCyc, so a group may be only a fragment of its pathway.
Gene identifiers with a prefix, such as ron:TE10_10095, appear to be sequence matches in KEGG and can belong to other species.

1. 5-amino-6-(5-phosphoribitylamino)uracil phosphatase, EC 3.1.3.-, 3.1.3.104
   5-Amino-6--5-phosphoribitylaminouracil + H2O -> 4--1-D-Ribitylamino-5-aminouracil + Phosphate  (cytosol)
   Genes: ron:TE10_10095 or sca:SCA_0579 or erm:EYR00_04730

2. 5-amino-6-(D-ribitylamino)uracil butanedionetransferase, EC 2.5.1.78
   4--1-D-Ribitylamino-5-aminouracil + 3-4-dihydroxy-2-butanone4-phosphate -> 2 H2O + Phosphate + H+ + 6-7-Dimethyl-8--1-D-ribityllumazine  (cytosol)
   Genes: cul:CULC22_01228

3. 6,7-Dimethyl-8-(1-D-ribityl)lumazine:6,7-dimethyl-8-(1-D-ribityl), EC 2.5.1.9
   2 6-7-Dimethyl-8--1-D-ribityllumazine + H+ -> Riboflavin + 4--1-D-Ribitylamino-5-aminouracil  (cytosol)
   Genes: cuc:CULC809_01217

4. ATP:riboflavin 5'-phosphotransferase, EC 2.7.1.26
   ATP + Riboflavin <-> ADP + FMN  (cytosol)
   Genes: sbr:SY1_23010 or cun:Cul210932_1450

5. Fmn Hydrolase, EC 3.1.3.-, 3.1.3.102, 3.1.3.2
   FMN + H2O -> Riboflavin + Phosphate + H+  (cytosol)
   Genes: ron:TE10_10095 or erm:EYR00_04730

6. ATP:FMN adenylyltransferase, EC 2.7.7.2
   ATP + FMN -> PPi + FAD  (cytosol)
   Genes: sbr:SY1_23010 or cun:Cul210932_1450

7. 5-Amino-6-(5-Phosphoribitylamino)Uracil:Nadp+ 1'-Oxidoreductase, EC 1.1.1.193
   NADP + 5-Amino-6--5-phosphoribitylaminouracil <-> 5-Amino-6--5-phosphoribosylaminouracil + NADPH + H+  (cytosol)
   Genes: sco:SCO6058 or cun:Cul210932_1284

8. 3,4-Dihydroxy-2-butanone 4-phosphate synthase, EC 4.1.99.12
   D-Ribulose5-phosphate -> 3-4-dihydroxy-2-butanone4-phosphate + Formate + H+  (cytosol)
   Genes: cun:Cul210932_1282

9. GTP 7,8-8,9-dihydrolase (diphosphate-forming), EC 3.5.4.25
   3 H2O + GTP -> 2,5-Diamino-6-(5'-phosphoribosylamino)-4-pyrimidineone + PPi + Formate + 3 H+  (cytosol)
   Genes: cun:Cul210932_1282

10. 2,5-Diamino-6-hydroxy-4-(5-phosphoribosylamino)-pyrimidine 2-aminohydrolase, EC 3.5.4.26
   H2O + H+ + 2,5-Diamino-6-(5'-phosphoribosylamino)-4-pyrimidineone -> NH3 + 5-Amino-6--5-phosphoribosylaminouracil  (cytosol)
   Genes: cun:Cul210932_1284

Genes: ron:TE10_10095, sca:SCA_0579, erm:EYR00_04730, cuc:CULC809_01217, sco:SCO6058, cun:Cul210932_1284, sbr:SY1_23010, cun:Cul210932_1450, cun:Cul210932_1282, cul:CULC22_01228